One subsystem of Generated by homology with MetaCyc database (JunGeng/Microbiota-D3), a genome-scale metabolic model of Lancefieldella rimae ATCC 49626: 3 reactions and 5 genes.

- galactitol + Hpr-pi-phospho-L-histidines => galactitol 1-phosphate + -His- in the system. transport of D-galactitol (EC 2.7.1.200), encoded by ATORI0001_RS04365 [WP_003148959.1]. Rhea 49249.
- ATP + D-tagatofuranose 6-phosphate => ADP + H+ + D-tagatofuranose 1,6-bisphosphate in the system. 6-phosphotagatose kinase;D-tagatose-6-phosphate kinase (EC 2.7.1.144), encoded by pfkB [WP_003148512.1] or ATORI0001_RS07505 [WP_003150557.1] or ATORI0001_RS07510 [WP_050768538.1]. Rhea 12421; KEGG R03236.
- D-tagatofuranose 1,6-bisphosphate => glycerone phosphate + D-glyceraldehyde 3-phosphate in the system. tagatose-1,6-bisphosphate aldolase;D-tagatose-1,6-bisphosphate aldolase;D-tagatose-1,6-diphosphate aldolase (EC 4.1.2.40), encoded by ATORI0001_RS04380 [WP_003149319.1]. Rhea 22949; KEGG R01069.

Subsystem: galactitol degradation